One subsystem of output_orthofinder_from_sf301 (PaulineGHG/aucomana), a genome-scale metabolic model of an organism or community that the file does not name: 4 reactions and 2 genes.

1. adenosine deaminase
   H+ + H2O + 2'-deoxyadenosine → ammonium + 2'-deoxyinosine  (cytosol)
   Genes: c2015

2. purine-nucleoside phosphorylase
   2'-deoxyinosine + phosphate ⇌ hypoxanthine + 2-deoxy-α-D-ribose 1-phosphate  (cytosol)
   Genes: c5468

3. purine-nucleoside phosphorylase
   2'-deoxyadenosine + phosphate ⇌ adenine + 2-deoxy-α-D-ribose 1-phosphate  (cytosol)
   Genes: c5468

4. purine-nucleoside phosphorylase
   2'-deoxyguanosine + phosphate ⇌ guanine + 2-deoxy-α-D-ribose 1-phosphate  (cytosol)
   Genes: c5468

Subsystem: purine deoxyribonucleosides degradation I